Carbon metabolism - Paenibacillus sp. FSL R7-0273
KEGG pathway paea01200
Organism: Paenibacillus sp. FSL R7-0273 (Prokaryotes > Bacteria > Bacilli > Paenibacillus)
Projected from a reference pathway through KEGG orthologs, so not all of it need apply to this organism.
Class: Pathway map

Carbon metabolism is the most basic aspect of life. This map presents an overall view of central carbon metabolism, where the number of carbons is shown for each compound denoted by a circle, excluding a cofactor (CoA, CoM, THF, or THMPT) that is replaced by an asterisk. The map contains carbon utilization pathways of glycolysis (map00010), pentose phosphate pathway (map00030), and citrate cycle (map00020), and six known carbon fixation pathways (map00710 and map00720) as well as some pathways of methane metabolism (map00680). The six carbon fixation pathways are: (1) reductive pentose phosphate cycle (Calvin cycle) in plants and cyanobacteria that perform oxygenic photosynthesis, (2) reductive citrate cycle in photosynthetic green sulfur bacteria and some chemolithoautotrophs, (3) 3-hydroxypropionate bi-cycle in photosynthetic green nonsulfur bacteria, two variants of 4-hydroxybutyrate pathways in Crenarchaeota called (4) hydroxypropionate-hydroxybutyrate cycle and (5) dicarboxylate-hydroxybutyrate cycle, and (6) reductive acetyl-CoA pathway in methanogenic bacteria.

Pentose phosphate pathway (Pentose phosphate cycle) (module M00004, complete in this genome):
1. beta-D-Glucose 6-phosphate => D-Glucono-1,5-lactone 6-phosphate. beta-D-Glucose 6-phosphate + NADP+ <=> D-Glucono-1,5-lactone 6-phosphate + NADPH + H+ (R02736, EC 1.1.1.363, 1.1.1.49). Catalysed by glucose-6-phosphate 1-dehydrogenase: R70723_16370, R70723_18690, R70723_27910. Alternatively: beta-D-Glucose 6-phosphate + NAD+ <=> D-Glucono-1,5-lactone 6-phosphate + NADH + H+ (R10907, EC 1.1.1.363). Catalysed by glucose-6-phosphate 1-dehydrogenase: R70723_16370, R70723_18690, R70723_27910.
2. D-Glucono-1,5-lactone 6-phosphate => 6-Phospho-D-gluconate. D-Glucono-1,5-lactone 6-phosphate + H2O <=> 6-Phospho-D-gluconate (R02035, EC 3.1.1.31). Catalysed by 6-phosphogluconolactonase: R70723_01915, R70723_13815.
3. 6-Phospho-D-gluconate => D-Ribulose 5-phosphate. 6-Phospho-D-gluconate + NADP+ <=> D-Ribulose 5-phosphate + CO2 + NADPH + H+ (R01528, EC 1.1.1.44). Catalysed by 6-phosphogluconate dehydrogenase: R70723_13365, R70723_16380, R70723_18685. Alternatively: 6-Phospho-D-gluconate + NAD+ <=> D-Ribulose 5-phosphate + CO2 + NADH + H+ (R10221, EC 1.1.1.343). Catalysed by 6-phosphogluconate dehydrogenase: R70723_13365, R70723_16380, R70723_18685.
4. D-Ribulose 5-phosphate <=> D-Xylulose 5-phosphate (R01529, EC 5.1.3.1). Catalysed by ribulose-phosphate 3-epimerase: R70723_13685.
5. From the product of step 3: D-Ribulose 5-phosphate <=> D-Ribose 5-phosphate. D-Ribose 5-phosphate <=> D-Ribulose 5-phosphate (R01056, EC 5.3.1.6). Catalysed by ribose 5-phosphate isomerase A: R70723_13885.
6. D-Ribose 5-phosphate + D-Xylulose 5-phosphate <=> Sedoheptulose 7-phosphate + D-Glyceraldehyde 3-phosphate. Sedoheptulose 7-phosphate + D-Glyceraldehyde 3-phosphate <=> D-Ribose 5-phosphate + D-Xylulose 5-phosphate (R01641, EC 2.2.1.1). Catalysed by transketolase: R70723_05950.
7. Sedoheptulose 7-phosphate + D-Glyceraldehyde 3-phosphate <=> D-Erythrose 4-phosphate + D-Fructose 6-phosphate (R08575, EC 2.2.1.2). Catalysed by transaldolase: R70723_13860, R70723_16375.
8. D-Erythrose 4-phosphate + D-Xylulose 5-phosphate <=> D-Fructose 6-phosphate + D-Glyceraldehyde 3-phosphate. D-Fructose 6-phosphate + D-Glyceraldehyde 3-phosphate <=> D-Erythrose 4-phosphate + D-Xylulose 5-phosphate (R01067, EC 2.2.1.1). Catalysed by transketolase: R70723_05950.
9. D-Fructose 6-phosphate <=> alpha-D-Glucose 6-phosphate. alpha-D-Glucose 6-phosphate <=> D-Fructose 6-phosphate (R13199, EC 5.3.1.9). Catalysed by glucose-6-phosphate isomerase: R70723_05980.
10. alpha-D-Glucose 6-phosphate <=> beta-D-Glucose 6-phosphate (R02739, EC 5.3.1.9). Catalysed by glucose-6-phosphate isomerase: R70723_05980.

Glycolysis (Embden-Meyerhof pathway), glucose => pyruvate (module M00001, complete in this genome):
1. alpha-D-Glucose => alpha-D-Glucose 6-phosphate. ATP + alpha-D-Glucose <=> ADP + alpha-D-Glucose 6-phosphate (R01786, EC 2.7.1.2). Catalysed by glucokinase: R70723_00825, R70723_05260, R70723_14975.
2. alpha-D-Glucose 6-phosphate <=> D-Fructose 6-phosphate. Reaction R13199 (R70723_05980), as in step 9 of module M00004.
3. D-Fructose 6-phosphate => D-Fructose 1,6-bisphosphate. ATP + D-Fructose 6-phosphate <=> ADP + D-Fructose 1,6-bisphosphate (R00756, EC 2.7.1.11). Catalysed by 6-phosphofructokinase 1: R70723_11445; 6-phosphofructokinase 2: R70723_17405.
4. D-Fructose 1,6-bisphosphate <=> Glycerone phosphate + D-Glyceraldehyde 3-phosphate (R01068, EC 4.1.2.13). Catalysed by fructose-bisphosphate aldolase, class II: R70723_00590.
5. Glycerone phosphate <=> D-Glyceraldehyde 3-phosphate. D-Glyceraldehyde 3-phosphate <=> Glycerone phosphate (R01015, EC 5.3.1.1). Catalysed by triosephosphate isomerase (TIM): tpiA (R70723_00890).
6. D-Glyceraldehyde 3-phosphate <=> 3-Phospho-D-glyceroyl phosphate. D-Glyceraldehyde 3-phosphate + Orthophosphate + NAD+ <=> 3-Phospho-D-glyceroyl phosphate + NADH + H+ (R01061, EC 1.2.1.12). Catalysed by glyceraldehyde 3-phosphate dehydrogenase (phosphorylating): R70723_00880.
7. 3-Phospho-D-glyceroyl phosphate <=> 3-Phospho-D-glycerate. ATP + 3-Phospho-D-glycerate <=> ADP + 3-Phospho-D-glyceroyl phosphate (R01512, EC 2.7.2.3). Catalysed by phosphoglycerate kinase: pgk (R70723_00885).
8. 3-Phospho-D-glycerate <=> 2-Phospho-D-glycerate. 2-Phospho-D-glycerate <=> 3-Phospho-D-glycerate (R01518, EC 5.4.2.11, 5.4.2.12). Catalysed by 2,3-bisphosphoglycerate-dependent phosphoglycerate mutase: R70723_17825, gpmA (R70723_26975), R70723_29040; 2,3-bisphosphoglycerate-independent phosphoglycerate mutase: R70723_00895; 2,3-bisphosphoglycerate-dependent phosphoglycerate mutase: R70723_05145.
9. 2-Phospho-D-glycerate <=> Phosphoenolpyruvate. 2-Phospho-D-glycerate <=> Phosphoenolpyruvate + H2O (R00658, EC 4.2.1.11). Catalysed by enolase 1/2/3: eno (R70723_00900).
10. Phosphoenolpyruvate => Pyruvate. ATP + Pyruvate <=> ADP + Phosphoenolpyruvate (R00200, EC 2.7.1.40). Catalysed by pyruvate kinase: R70723_10550.

Citrate cycle (TCA cycle, Krebs cycle) (module M00009, complete in this genome):
1. Acetyl-CoA + Oxaloacetate <=> Citrate. Citrate + CoA <=> Acetyl-CoA + H2O + Oxaloacetate (R00351, EC 2.3.3.1, 2.3.3.5). Catalysed by citrate synthase: R70723_10585, R70723_14165.
2. Citrate => Isocitrate. Citrate <=> cis-Aconitate + H2O (R01325, EC 4.2.1.3). Catalysed by aconitate hydratase: R70723_02760. Then: Isocitrate <=> cis-Aconitate + H2O (R01900, EC 4.2.1.3). Catalysed by aconitate hydratase: R70723_02760. Alternatively: Citrate <=> Isocitrate (R01324, EC 4.2.1.3). Catalysed by aconitate hydratase: R70723_02760.
3. Isocitrate => 2-Oxoglutarate. Isocitrate + NADP+ <=> Oxalosuccinate + NADPH + H+ (R01899, EC 1.1.1.42). Catalysed by isocitrate dehydrogenase: R70723_10590. Then: Oxalosuccinate <=> 2-Oxoglutarate + CO2 (R00268, EC 1.1.1.42). Catalysed by isocitrate dehydrogenase: R70723_10590. Alternatively: Isocitrate + NADP+ <=> 2-Oxoglutarate + CO2 + NADPH + H+ (R00267, EC 1.1.1.42). Catalysed by isocitrate dehydrogenase: R70723_10590.
4. 2-Oxoglutarate + Enzyme N6-(lipoyl)lysine => [Dihydrolipoyllysine-residue succinyltransferase] S-succinyldihydrolipoyllysine. 2-Oxoglutarate + Thiamin diphosphate <=> 3-Carboxy-1-hydroxypropyl-ThPP + CO2 (R00621, EC 1.2.4.2). Catalysed by 2-oxoglutarate dehydrogenase E1 component: R70723_01715. Then: 3-Carboxy-1-hydroxypropyl-ThPP + Enzyme N6-(lipoyl)lysine <=> [Dihydrolipoyllysine-residue succinyltransferase] S-succinyldihydrolipoyllysine + Thiamin diphosphate (R03316, EC 1.2.4.2). Catalysed by 2-oxoglutarate dehydrogenase E1 component: R70723_01715. Alternatively: 2-Oxoglutarate + Enzyme N6-(lipoyl)lysine <=> [Dihydrolipoyllysine-residue succinyltransferase] S-succinyldihydrolipoyllysine + CO2 (R01700, EC 1.2.4.2). Catalysed by 2-oxoglutarate dehydrogenase E1 component: R70723_01715.
5. [Dihydrolipoyllysine-residue succinyltransferase] S-succinyldihydrolipoyllysine => Succinyl-CoA + Enzyme N6-(dihydrolipoyl)lysine. Succinyl-CoA + Enzyme N6-(dihydrolipoyl)lysine <=> CoA + [Dihydrolipoyllysine-residue succinyltransferase] S-succinyldihydrolipoyllysine (R02570, EC 2.3.1.61). Catalysed by 2-oxoglutarate dehydrogenase E2 component (dihydrolipoamide succinyltransferase): R70723_01710.
6. Enzyme N6-(dihydrolipoyl)lysine => Enzyme N6-(lipoyl)lysine. Enzyme N6-(dihydrolipoyl)lysine + NAD+ <=> Enzyme N6-(lipoyl)lysine + NADH + H+ (R07618, EC 1.8.1.4). Catalysed by dihydrolipoyl dehydrogenase: R70723_18100, R70723_22090.
7. Succinyl-CoA <=> Succinate. ATP + Succinate + CoA <=> ADP + Orthophosphate + Succinyl-CoA (R00405, EC 6.2.1.5). Catalysed by succinyl-CoA synthetase alpha subunit: R70723_19675; succinyl-CoA synthetase beta subunit: sucC (R70723_19680).
8. Succinate <=> Fumarate. Quinone + Succinate <=> Hydroquinone + Fumarate (R02164, EC 1.3.5.1). Catalysed by succinate dehydrogenase flavoprotein subunit: sdhA (R70723_27075); succinate dehydrogenase iron-sulfur subunit: sdhB (R70723_27070); succinate dehydrogenase cytochrome b subunit: R70723_27080.
9. Fumarate <=> (S)-Malate. (S)-Malate <=> Fumarate + H2O (R01082, EC 4.2.1.2). Catalysed by fumarate hydratase, class I: R70723_10640.
10. (S)-Malate => Oxaloacetate. (S)-Malate + NAD+ <=> Oxaloacetate + NADH + H+ (R00342, EC 1.1.1.37). Catalysed by malate dehydrogenase: R70723_10595. Alternatively: (S)-Malate + Quinone <=> Oxaloacetate + Hydroquinone (R00361, EC 1.1.5.4). Catalysed by malate dehydrogenase (quinone): R70723_32025.

Formaldehyde assimilation, ribulose monophosphate pathway (module M00345, complete in this genome):
1. D-Ribulose 5-phosphate + Formaldehyde <=> D-arabino-Hex-3-ulose 6-phosphate (R05338, EC 4.1.2.43). Catalysed by 3-hexulose-6-phosphate synthase: R70723_31470.
2. D-arabino-Hex-3-ulose 6-phosphate <=> D-Fructose 6-phosphate (R05339, EC 5.3.1.27). Catalysed by 6-phospho-3-hexuloisomerase: R70723_31465.
3. D-Fructose 6-phosphate => D-Fructose 1,6-bisphosphate. Reaction R00756 (R70723_11445, R70723_17405), as in step 3 of module M00001.
4. D-Fructose 1,6-bisphosphate <=> D-Glyceraldehyde 3-phosphate. Reaction R01068 (R70723_00590), as in step 4 of module M00001.

Glycine cleavage system (module M00621, complete in this genome):
1. Glycine + Lipoylprotein <=> [Protein]-S8-aminomethyldihydrolipoyllysine + CO2 (R03425, EC 1.4.4.2). Catalysed by glycine cleavage system P protein (glycine dehydrogenase) subunit 1: R70723_30030; glycine cleavage system P protein (glycine dehydrogenase) subunit 2: R70723_30035.
2. [Protein]-S8-aminomethyldihydrolipoyllysine + Tetrahydrofolate <=> Dihydrolipoylprotein + 5,10-Methylenetetrahydrofolate + Ammonia (R04125, EC 2.1.2.10). Catalysed by glycine cleavage system T protein (aminomethyltransferase): R70723_30025.
3. Dihydrolipoylprotein => Lipoylprotein. Dihydrolipoylprotein + NAD+ <=> Lipoylprotein + NADH + H+ (R03815, EC 1.8.1.4). Catalysed by dihydrolipoyl dehydrogenase: R70723_18100, R70723_22090.
4. From the substrate of step 2: Glycine + Tetrahydrofolate => Ammonia + 5,10-Methylenetetrahydrofolate. Glycine + Tetrahydrofolate + NAD+ <=> 5,10-Methylenetetrahydrofolate + Ammonia + CO2 + NADH + H+ (R01221, EC 1.4.1.27). Catalysed by glycine cleavage system P protein (glycine dehydrogenase) subunit 1: R70723_30030; glycine cleavage system P protein (glycine dehydrogenase) subunit 2: R70723_30035; dihydrolipoyl dehydrogenase: R70723_18100, R70723_22090; glycine cleavage system T protein (aminomethyltransferase): R70723_30025; glycine cleavage system H protein: R70723_30015.

Serine biosynthesis, glycerate-3P => serine (module M00020, complete in this genome):
1. 3-Phospho-D-glycerate => 3-Phosphonooxypyruvate. 3-Phospho-D-glycerate + NAD+ <=> 3-Phosphonooxypyruvate + NADH + H+ (R01513, EC 1.1.1.95). Catalysed by D-3-phosphoglycerate dehydrogenase / 2-oxoglutarate reductase: R70723_21530.
2. 3-Phosphonooxypyruvate => O-Phospho-L-serine. O-Phospho-L-serine + 2-Oxoglutarate <=> 3-Phosphonooxypyruvate + L-Glutamate (R04173, EC 2.6.1.52). Catalysed by phosphoserine aminotransferase: R70723_09605.
3. O-Phospho-L-serine => L-Serine. O-Phospho-L-serine + H2O <=> L-Serine + Orthophosphate (R00582, EC 3.1.3.3). Catalysed by phosphoserine phosphatase: R70723_18235.

Cysteine biosynthesis, serine => cysteine (module M00021, complete in this genome):
1. L-Serine => O-Acetyl-L-serine. L-Serine + Acetyl-CoA <=> O-Acetyl-L-serine + CoA (R00586, EC 2.3.1.30). Catalysed by serine O-acetyltransferase: R70723_29740.
2. O-Acetyl-L-serine + Hydrogen sulfide => L-Cysteine. O-Acetyl-L-serine + Hydrogen sulfide <=> L-Cysteine + Acetate (R00897, EC 2.5.1.47). Catalysed by cysteine synthase: R70723_00330, R70723_13015.

Phosphate acetyltransferase-acetate kinase pathway, acetyl-CoA => acetate (module M00579, complete in this genome):
1. Acetyl-CoA <=> Acetyl phosphate. Acetyl-CoA + Orthophosphate <=> CoA + Acetyl phosphate (R00230, EC 2.3.1.8). Catalysed by putative phosphotransacetylase: R70723_19190.
2. Acetyl phosphate <=> Acetate. ATP + Acetate <=> ADP + Acetyl phosphate (R00315, EC 2.7.2.1). Catalysed by acetate kinase: R70723_21125.

Reductive pentose phosphate cycle (Calvin cycle) (module M00165, partly present):
1. CO2 + D-Ribulose 1,5-bisphosphate => 3-Phospho-D-glycerate. Reaction R00024. No gene is listed for this step.
2. 3-Phospho-D-glycerate <=> 3-Phospho-D-glyceroyl phosphate. Reaction R01512 (pgk), as in step 7 of module M00001.
3. 3-Phospho-D-glyceroyl phosphate <=> D-Glyceraldehyde 3-phosphate. Reaction R01061 (R70723_00880), as in step 6 of module M00001.
4. D-Glyceraldehyde 3-phosphate <=> Glycerone phosphate. Reaction R01015 (tpiA), as in step 5 of module M00001.
5. D-Glyceraldehyde 3-phosphate + Glycerone phosphate <=> D-Fructose 1,6-bisphosphate. Reaction R01068 (R70723_00590), as in step 4 of module M00001.
6. D-Fructose 1,6-bisphosphate => D-Fructose 6-phosphate. D-Fructose 1,6-bisphosphate + H2O <=> D-Fructose 6-phosphate + Orthophosphate (R00762, EC 3.1.3.11). Catalysed by fructose-1,6-bisphosphatase II: glpX (R70723_05025).
7. D-Fructose 6-phosphate + D-Glyceraldehyde 3-phosphate <=> D-Erythrose 4-phosphate + D-Xylulose 5-phosphate. Reaction R01067 (R70723_05950), as in step 8 of module M00004.
8. D-Erythrose 4-phosphate + Glycerone phosphate => Sedoheptulose 1,7-bisphosphate. Sedoheptulose 1,7-bisphosphate <=> Glycerone phosphate + D-Erythrose 4-phosphate (R01829, EC 4.1.2.13). Catalysed by fructose-bisphosphate aldolase, class II: R70723_00590.
9. From the product of step 7: D-Erythrose 4-phosphate + D-Fructose 6-phosphate <=> Sedoheptulose 7-phosphate + D-Glyceraldehyde 3-phosphate. Reaction R08575 (R70723_13860, R70723_16375), as in step 7 of module M00004.
10. From the product of step 8: Sedoheptulose 1,7-bisphosphate => Sedoheptulose 7-phosphate. Reaction R01845. No gene is listed for this step.
11. Sedoheptulose 7-phosphate + D-Glyceraldehyde 3-phosphate <=> D-Ribose 5-phosphate + D-Xylulose 5-phosphate. Reaction R01641 (R70723_05950), as in step 6 of module M00004.
12. D-Ribose 5-phosphate <=> D-Ribulose 5-phosphate. Reaction R01056 (R70723_13885), as in step 5 of module M00004.
13. From the product of step 11: D-Xylulose 5-phosphate <=> D-Ribulose 5-phosphate. Reaction R01529 (R70723_13685), as in step 4 of module M00004.
14. D-Ribulose 5-phosphate => D-Ribulose 1,5-bisphosphate. Reaction R01523. No gene is listed for this step.

Semi-phosphorylative Entner-Doudoroff pathway, gluconate => glycerate-3P (module M00308, partly present):
1. D-Gluconic acid => 2-Dehydro-3-deoxy-D-gluconate. Reaction R01538. No gene is listed for this step.
2. 2-Dehydro-3-deoxy-D-gluconate => 2-Dehydro-3-deoxy-6-phospho-D-gluconate. ATP + 2-Dehydro-3-deoxy-D-gluconate <=> ADP + 2-Dehydro-3-deoxy-6-phospho-D-gluconate (R01541, EC 2.7.1.45). Catalysed by 2-dehydro-3-deoxygluconokinase: R70723_25155.
3. 2-Dehydro-3-deoxy-6-phospho-D-gluconate <=> D-Glyceraldehyde 3-phosphate + Pyruvate (R05605, EC 4.1.2.14). Catalysed by 2-dehydro-3-deoxyphosphogluconate aldolase / (4S)-4-hydroxy-2-oxoglutarate aldolase: R70723_25150.
4. D-Glyceraldehyde 3-phosphate <=> 3-Phospho-D-glyceroyl phosphate. Reaction R01061 (R70723_00880), as in step 6 of module M00001.
5. 3-Phospho-D-glyceroyl phosphate <=> 3-Phospho-D-glycerate. Reaction R01512 (pgk), as in step 7 of module M00001.

Further reactions:
  Acetyl-CoA => Malonyl-CoA. ATP + Acetyl-CoA + HCO3- <=> ADP + Orthophosphate + Malonyl-CoA (R00742, EC 6.4.1.2). Catalysed by acetyl-CoA carboxylase, biotin carboxylase subunit: R70723_22270; acetyl-CoA carboxylase carboxyl transferase subunit alpha: R70723_10540; acetyl-CoA carboxylase carboxyl transferase subunit beta: R70723_10535; acetyl-CoA carboxylase biotin carboxyl carrier protein: R70723_22275.
  Acetyl-CoA <=> Pyruvate. 2 Reduced ferredoxin + Acetyl-CoA + CO2 + 2 H+ <=> 2 Oxidized ferredoxin + Pyruvate + CoA (R01196, EC 1.2.7.1). Catalysed by pyruvate ferredoxin oxidoreductase alpha subunit: R70723_15785, R70723_18585; pyruvate ferredoxin oxidoreductase gamma subunit: R70723_15780.
  Phosphoenolpyruvate => Oxaloacetate. Orthophosphate + Oxaloacetate <=> H2O + Phosphoenolpyruvate + CO2 (R00345, EC 4.1.1.31). Catalysed by phosphoenolpyruvate carboxylase: R70723_29190.
  Hydrogen peroxide => Oxygen. 2 Hydrogen peroxide <=> Oxygen + 2 H2O (R00009, EC 1.11.1.6). Catalysed by catalase: R70723_03765, R70723_31815.
  Glyoxylate + L-Glutamate => 2-Oxoglutarate + Glycine. Glycine + 2-Oxoglutarate <=> Glyoxylate + L-Glutamate (R00372, EC 2.6.1.44). Catalysed by alanine-glyoxylate transaminase / (R)-3-amino-2-methylpropionate-pyruvate transaminase: R70723_02230.
  Glyoxylate => Glycine. L-Alanine + Glyoxylate <=> Pyruvate + Glycine (R00369, EC 2.6.1.44). Catalysed by alanine-glyoxylate transaminase / (R)-3-amino-2-methylpropionate-pyruvate transaminase: R70723_02230.
  Glycine => L-Serine. 5,10-Methylenetetrahydrofolate + Glycine + H2O <=> Tetrahydrofolate + L-Serine (R00945, EC 2.1.2.1). Catalysed by glycine hydroxymethyltransferase: R70723_30625.
  Acetate => Acetyl-CoA. ATP + Acetate + CoA <=> AMP + Diphosphate + Acetyl-CoA (R00235, EC 6.2.1.1). Catalysed by acetyl-CoA synthetase: R70723_03640, R70723_13450.
  Formate + Tetrahydrofolate => 10-Formyltetrahydrofolate. Tetrahydrofolate + Formate + ATP <=> ADP + Orthophosphate + 10-Formyltetrahydrofolate (R00943, EC 6.3.4.3). Catalysed by formate--tetrahydrofolate ligase: R70723_30870.
  10-Formyltetrahydrofolate => 5,10-Methenyltetrahydrofolate. 5,10-Methenyltetrahydrofolate + H2O <=> 10-Formyltetrahydrofolate + H+ (R01655, EC 3.5.4.9). Catalysed by methylenetetrahydrofolate dehydrogenase (NADP+) / methenyltetrahydrofolate cyclohydrolase: R70723_22240.
  5,10-Methenyltetrahydrofolate => 5,10-Methylenetetrahydrofolate. 5,10-Methylenetetrahydrofolate + NADP+ <=> 5,10-Methenyltetrahydrofolate + NADPH (R01220, EC 1.5.1.5). Catalysed by methylenetetrahydrofolate dehydrogenase (NADP+) / methenyltetrahydrofolate cyclohydrolase: R70723_22240.
  3-Oxopropanoate => Acetyl-CoA. 3-Oxopropanoate + CoA + NAD+ <=> Acetyl-CoA + CO2 + NADH + H+ (R00705, EC 1.2.1.18, 1.2.1.27). Catalysed by malonate-semialdehyde dehydrogenase (acetylating) / methylmalonate-semialdehyde dehydrogenase: R70723_01150, R70723_31160.
  3-Oxopropanoate => Acetyl-CoA. 3-Oxopropanoate + CoA + NADP+ <=> Acetyl-CoA + CO2 + NADPH + H+ (R00706, EC 1.2.1.18). Catalysed by malonate-semialdehyde dehydrogenase (acetylating) / methylmalonate-semialdehyde dehydrogenase: R70723_01150, R70723_31160.
  D-Ribose 5-phosphate <=> 5-Phospho-alpha-D-ribose 1-diphosphate. ATP + D-Ribose 5-phosphate <=> AMP + 5-Phospho-alpha-D-ribose 1-diphosphate (R01049, EC 2.7.6.1). Catalysed by ribose-phosphate pyrophosphokinase: R70723_00190, R70723_00800.
  (Z)-But-2-ene-1,2,3-tricarboxylate <=> (2S,3R)-3-Hydroxybutane-1,2,3-tricarboxylate. (2S,3R)-3-Hydroxybutane-1,2,3-tricarboxylate <=> (Z)-But-2-ene-1,2,3-tricarboxylate + H2O (R04425, EC 4.2.1.99). Catalysed by aconitate hydratase A / 2-methylisocitrate dehydratase: R70723_02760.
  Pyruvate => Acetyl-CoA. Pyruvate + CoA + NAD+ <=> Acetyl-CoA + CO2 + NADH + H+ (R00209, EC 1.2.1.104). Catalysed by pyruvate dehydrogenase E1 component subunit alpha: R70723_18115; pyruvate dehydrogenase E1 component subunit beta: R70723_18110; dihydrolipoyl dehydrogenase: R70723_18100, R70723_22090; pyruvate dehydrogenase E2 component (dihydrolipoyllysine-residue acetyltransferase): R70723_18105.
  Crotonoyl-CoA => Butanoyl-CoA. Butanoyl-CoA + NAD+ <=> Crotonoyl-CoA + NADH + H+ (R01171, EC 1.3.1.44). Catalysed by enoyl-[acyl-carrier protein] reductase / trans-2-enoyl-CoA reductase (NAD+): R70723_14140, R70723_25595.
  (S)-3-Hydroxybutanoyl-CoA <=> Acetoacetyl-CoA. (S)-3-Hydroxybutanoyl-CoA + NADP+ <=> Acetoacetyl-CoA + NADPH + H+ (R01976, EC 1.1.1.157). Catalysed by 3-hydroxybutyryl-CoA dehydrogenase: R70723_21130.
  2-Oxoglutarate => Succinyl-CoA. 2-Oxoglutarate + CoA + NAD+ <=> Succinyl-CoA + CO2 + NADH + H+ (R08549, EC 1.2.1.105). Catalysed by 2-oxoglutarate dehydrogenase E1 component: R70723_01715; dihydrolipoyl dehydrogenase: R70723_18100, R70723_22090; 2-oxoglutarate dehydrogenase E2 component (dihydrolipoamide succinyltransferase): R70723_01710.
  alpha-D-Glucose 6-phosphate <=> beta-D-Fructose 6-phosphate (R02740, EC 5.3.1.9). Catalysed by glucose-6-phosphate isomerase: R70723_05980.
  L-Serine => Ammonia + Pyruvate. L-Serine <=> Pyruvate + Ammonia (R00220, EC 4.3.1.17, 4.3.1.19). Catalysed by L-serine dehydratase: R70723_01980, R70723_01985; threonine dehydratase: R70723_03070.
  D-Gluconic acid => 6-Phospho-D-gluconate. ATP + D-Gluconic acid <=> ADP + 6-Phospho-D-gluconate (R01737, EC 2.7.1.12). Catalysed by gluconokinase: R70723_00750.
  Formaldehyde => Formate. S-(Hydroxymethyl)glutathione + NAD+ <=> S-Formylglutathione + NADH + H+ (R06983, EC 1.1.1.284). Catalysed by S-(hydroxymethyl)glutathione dehydrogenase / alcohol dehydrogenase: R70723_17635.

Modules complete in this genome:
  Serine biosynthesis, glycerate-3P => serine (M00020)
  Cysteine biosynthesis, serine => cysteine (M00021)
  Formaldehyde assimilation, ribulose monophosphate pathway (M00345)
  Citrate cycle, first carbon oxidation, oxaloacetate => 2-oxoglutarate (M00010)
  Citrate cycle, second carbon oxidation, 2-oxoglutarate => oxaloacetate (M00011)
  Glycolysis, core module involving three-carbon compounds (M00002)
  Pentose phosphate pathway (Pentose phosphate cycle) (M00004)
  PRPP biosynthesis, ribose-5P => PRPP (M00005)
  Pentose phosphate pathway, oxidative phase, glucose-6P => ribulose-5P (M00006)
  Glycolysis (Embden-Meyerhof pathway), glucose => pyruvate (M00001)
  Pentose phosphate pathway, non-oxidative phase, fructose-6P => ribose-5P (M00007)
  Citrate cycle (TCA cycle, Krebs cycle) (M00009)
  Glycine cleavage system (M00621)
  Phosphate acetyltransferase-acetate kinase pathway, acetyl-CoA => acetate (M00579)
  Pentose phosphate pathway, archaea, fructose-6P => ribose-5P (M00580)
  CAM (Crassulacean acid metabolism), dark (M00168)
  Pyruvate oxidation, pyruvate => acetyl-CoA (M00307)
